GFM_MEintmetabat283_SEED_model (celawson87/reverseEcology): Porphyrin and chlorophyll metabolism
Organism: an organism or community that the file does not name
3 reactions and 3 genes.
The model file names no subsystems; reactions are grouped by the subsystem or pathway that their identifiers have in BiGG, VMH, KEGG or MetaCyc, so a group may be only a fragment of its pathway.

- 5-Aminolevulinate <-> L-Glutamate1-semialdehyde in the cytosol_0. (S)-4-Amino-5-oxopentanoate 4,5-aminomutase (EC 5.4.3.8), encoded by kb|g.236091.CDS.46.
- H+ + ATP + tRNA-Glu + L-Glutamate -> AMP + L-Glutamyl-tRNA-Glu + PPi in the cytosol_0. L-Glutamate:tRNA(Glu) ligase (AMP-forming) (EC 6.1.1.24), encoded by kb|g.236091.CDS.239.
- 2 H+ + CoproporphyrinogenIII + O2 <-> 2 H2O + 2 CO2 + ProtoporphyrinogenIX in the cytosol_0. Coproporphyrinogen:oxygen oxidoreductase(decarboxylating) (EC 1.3.3.3), encoded by kb|g.236091.CDS.248.

Genes: kb|g.236091.CDS.46, kb|g.236091.CDS.239, kb|g.236091.CDS.248